1496.3125.PATRIC.KEGGprot.bhi (csbl/cdifficile_diet_interactions): Drug metabolism - cytochrome P450
Organism: an organism or community that the file does not name
3 reactions and 2 genes.
The model file names no subsystems; reactions are grouped by the subsystem or pathway that their identifiers have in BiGG, VMH, KEGG or MetaCyc, so a group may be only a fragment of its pathway.
Identifiers like pfu:PF0075 are KEGG genes, often of other species, which seem to stand in for this genome's matching genes.

- 2-Phenyl-1,3-propanediol monocarbamate + NAD <-> 3-Carbamoyl-2-phenylpropionaldehyde + NADH + H+ in the cytosol. 2-phenyl-1,3-propanediol monocarbamate:NAD+ oxidoreductase (EC 1.1.1.1), encoded by pfu:PF0075 or toc:Toce_0214.
- 4-Hydroxy-5-phenyltetrahydro-1,3-oxazin-2-one + NAD -> 5-Phenyl-1,3-oxazinane-2,4-dione + NADH + H+ in the cytosol. 4-hydroxy-5-phenyltetrahydro-1,3-oxazin-2-one:NAD+ oxidoreductase (EC 1.1.1.1), encoded by pfu:PF0075 or toc:Toce_0214.
- Aldophosphamide + NADH + H+ <-> Alcophosphamide + NAD in the cytosol. alcophosphamide:NAD+ oxidoreductase (EC 1.1.1.1), encoded by pfu:PF0075 or toc:Toce_0214.

Genes: pfu:PF0075, toc:Toce_0214